A KEGG organism pathway
Organism: Brucella suis ZW043 (Prokaryotes > Bacteria > Alphaproteobacteria > Brucella) (part 5 of 7)
The steps and any description are KEGG's general ones. This genome's genes are matched to them by orthology.

## Further reactions
- 5'-Methylthioadenosine <=> S-Methyl-5-thio-D-ribose 1-phosphate. 5'-Methylthioadenosine + Orthophosphate <=> Adenine + S-Methyl-5-thio-D-ribose 1-phosphate (R01402, EC 2.4.2.28). Catalysed by purine-nucleoside/S-methyl-5'-thioadenosine phosphorylase / adenosine deaminase: IY71_07505.
- Geranylgeranyl diphosphate <=> Prephytoene diphosphate. 2 Geranylgeranyl diphosphate <=> Diphosphate + Prephytoene diphosphate (R02065, EC 2.5.1.32). Catalysed by 15-cis-phytoene synthase: IY71_04455, IY71_12615.
- Prephytoene diphosphate <=> 15-cis-Phytoene. Prephytoene diphosphate <=> Diphosphate + 15-cis-Phytoene (R04218, EC 2.5.1.32). Catalysed by 15-cis-phytoene synthase: IY71_04455, IY71_12615.
- Phosphoenolpyruvate <=> Pyruvate. ATP + Pyruvate <=> ADP + Phosphoenolpyruvate (R00200, EC 2.7.1.40). Catalysed by pyruvate kinase: IY71_08605.
- (5S,6S)-6-Amino-5-hydroxycyclohexa-1,3-diene-1-carboxylate <=> (1R,6S)-6-Amino-5-oxocyclohex-2-ene-1-carboxylate (R09707, EC 5.3.3.17). Catalysed by trans-2,3-dihydro-3-hydroxyanthranilate isomerase: IY71_06775.
- 5-Oxopentanoate <=> Glutarate. 5-Oxopentanoate + NAD+ + H2O <=> Glutarate + NADH + H+ (R02401, EC 1.2.1.20). Catalysed by succinate-semialdehyde dehydrogenase / glutarate-semialdehyde dehydrogenase: IY71_07765, gabD, IY71_13065, IY71_16355.
- (S)-2-Hydroxyglutarate <=> 2-Oxoglutarate. (S)-2-Hydroxyglutarate + Quinone <=> 2-Oxoglutarate + Hydroquinone (R12217, EC 1.1.5.13). Catalysed by (S)-2-hydroxyglutarate dehydrogenase: IY71_16020.
- Glutarate <=> Glutaryl-CoA. Glutarate + Succinyl-CoA <=> Glutaryl-CoA + Succinate (R13035, EC 2.8.3.-). Catalysed by glutaryl-CoA transferase: IY71_05405, IY71_05410, IY71_12190.
- Glutaryl-CoA <=> Crotonoyl-CoA. Glutaryl-CoA + Electron-transferring flavoprotein <=> Crotonoyl-CoA + Reduced electron-transferring flavoprotein + CO2 (R02488, EC 1.3.8.6). Catalysed by glutaryl-CoA dehydrogenase: IY71_05415.
- Chorismate <=> Isochorismate (R01717, EC 5.4.4.2). Catalysed by isochorismate synthase: IY71_11200.
- D-Lysine <=> 6-Amino-2-oxohexanoate (R13034). Catalysed by D-lysine oxidase: IY71_00465, IY71_14205.
- Delta1-Piperideine-2-carboxylate <=> L-Pipecolate. L-Pipecolate + NADP+ <=> Delta1-Piperideine-2-carboxylate + NADPH + H+ (R02203, EC 1.5.1.21). Catalysed by delta1-piperideine-2-carboxylate reductase: IY71_12275.
- L-Pipecolate <=> (S)-2,3,4,5-Tetrahydropyridine-2-carboxylate. (S)-2,3,4,5-Tetrahydropyridine-2-carboxylate <=> L-Pipecolate (R08414). Catalysed by L-pipecolate oxidase: IY71_15510.
- L-2-Aminoadipate 6-semialdehyde <=> L-2-Aminoadipate (R13037). Catalysed by L-aminoadipate-semialdehyde dehydrogenase: IY71_15525.
- 2-Oxoadipate <=> (R)-2-Hydroxyglutarate. 2-Oxoadipate + Oxygen <=> (R)-2-Hydroxyglutarate + CO2 (R13011, EC 1.13.11.93). Catalysed by 2-oxoadipate dioxygenase/decarboxylase: IY71_15520.
- Hydroxypyruvate <=> D-Glycerate. D-Glycerate + NAD+ <=> Hydroxypyruvate + NADH + H+ (R01388, EC 1.1.1.26, 1.1.1.81). Catalysed by glyoxylate reductase: IY71_10970; glyoxylate/hydroxypyruvate reductase: IY71_11040.
- D-Glycerate <=> 2-Phospho-D-glycerate. D-Glycerate + ATP <=> 2-Phospho-D-glycerate + ADP (R08572, EC 2.7.1.165). Catalysed by glycerate 2-kinase: IY71_01865.
- 2-Phosphoglycolate <=> Glycolate. 2-Phosphoglycolate + H2O <=> Glycolate + Orthophosphate (R01334, EC 3.1.3.18). Catalysed by phosphoglycolate phosphatase: IY71_01550, IY71_04980, IY71_05010.
- Glycolate + Oxygen <=> Glyoxylate + Hydrogen peroxide (R00475, EC 1.1.3.15). Catalysed by glycolate dehydrogenase FAD-linked subunit: IY71_09990, IY71_11970; glycolate dehydrogenase FAD-binding subunit: IY71_09995, IY71_11975; glycolate dehydrogenase iron-sulfur subunit: IY71_10000, IY71_11980.
- Hydroxypyruvate <=> D-Glycerate. D-Glycerate + NADP+ <=> Hydroxypyruvate + NADPH + H+ (R01392, EC 1.1.1.79, 1.1.1.81). Catalysed by glyoxylate/hydroxypyruvate reductase: IY71_11040.
- D-Ribulose 1-phosphate <=> Glycerone phosphate. D-Ribulose 1-phosphate <=> Glycerone phosphate + Glycolaldehyde (R12696, EC 4.1.2.17). Catalysed by L-fuculose-phosphate aldolase: IY71_07945, IY71_16535.
- 1-Deoxy-D-xylulose 5-phosphate + Iminoglycine + Thiocarboxy-[sulfur-carrier protein] <=> 2-[(2R,5Z)-2-Carboxy-4-methylthiazol-5(2H)-ylidene]ethyl phosphate. 1-Deoxy-D-xylulose 5-phosphate + Iminoglycine + Thiocarboxy-[sulfur-carrier protein] <=> 2-[(2R,5Z)-2-Carboxy-4-methylthiazol-5(2H)-ylidene]ethyl phosphate + Sulfur-carrier protein + 2 H2O (R10247, EC 2.8.1.10). Catalysed by thiazole synthase: IY71_01180.
- 4-Amino-5-hydroxymethyl-2-methylpyrimidine diphosphate + 2-(2-Carboxy-4-methylthiazol-5-yl)ethyl phosphate <=> Thiamin monophosphate. 4-Amino-5-hydroxymethyl-2-methylpyrimidine diphosphate + 2-(2-Carboxy-4-methylthiazol-5-yl)ethyl phosphate <=> Thiamin monophosphate + Diphosphate + CO2 (R10712, EC 2.5.1.3). Catalysed by thiamine-phosphate pyrophosphorylase: IY71_01175, IY71_08415.
- Demethylmenaquinol <=> Menaquinol. Demethylmenaquinol + S-Adenosyl-L-methionine <=> Menaquinol + S-Adenosyl-L-homocysteine (R09736, EC 2.1.1.163). Catalysed by demethylmenaquinone methyltransferase / 2-methoxy-6-polyprenyl-1,4-benzoquinol methylase: IY71_16320.
- D-Xylulose <=> D-Xylulose 5-phosphate. ATP + D-Xylulose <=> ADP + D-Xylulose 5-phosphate (R01639, EC 2.7.1.17). Catalysed by xylulokinase: IY71_02805.
- trans-Cinnamate <=> cis-3-(3-Carboxyethenyl)-3,5-cyclohexadiene-1,2-diol. trans-Cinnamate + Oxygen + NADH + H+ <=> cis-3-(3-Carboxyethenyl)-3,5-cyclohexadiene-1,2-diol + NAD+ (R06783, EC 1.14.12.19). Catalysed by 3-phenylpropionate/trans-cinnamate dioxygenase ferredoxin reductase component: IY71_14665.
- 5-Carboxy-2-pentenoyl-CoA <=> (3S)-3-Hydroxyadipyl-CoA. 5-Carboxy-2-pentenoyl-CoA + H2O <=> (3S)-3-Hydroxyadipyl-CoA (R06942, EC 4.2.1.17). Catalysed by enoyl-CoA hydratase: IY71_07820, IY71_10200, IY71_11005, IY71_12180, IY71_16410; 3-hydroxyacyl-CoA dehydrogenase / enoyl-CoA hydratase / 3-hydroxybutyryl-CoA epimerase: IY71_14975.
- (3S)-3-Hydroxyadipyl-CoA <=> 3-Oxoadipyl-CoA. (3S)-3-Hydroxyadipyl-CoA + NAD+ <=> 3-Oxoadipyl-CoA + NADH + H+ (R06941, EC 1.1.1.157, 1.1.1.35). Catalysed by 3-hydroxybutyryl-CoA dehydrogenase: IY71_07815, IY71_09655, IY71_10205, IY71_12185, IY71_16405; 3-hydroxyacyl-CoA dehydrogenase / enoyl-CoA hydratase / 3-hydroxybutyryl-CoA epimerase: IY71_14975.
- Coproporphyrin III <=> Fe-coproporphyrin III. Fe-coproporphyrin III + 2 H+ <=> Coproporphyrin III + Fe2+ (R11329, EC 4.99.1.9). Catalysed by protoporphyrin/coproporphyrin ferrochelatase: hemH.
- Nicotinate D-ribonucleotide <=> Deamino-NAD+. ATP + Nicotinate D-ribonucleotide <=> Diphosphate + Deamino-NAD+ (R03005, EC 2.7.7.18). Catalysed by nicotinate-nucleotide adenylyltransferase: IY71_09030.
- Deamino-NAD+ <=> NAD+. ATP + Deamino-NAD+ + Ammonia <=> AMP + Diphosphate + NAD+ (R00189, EC 6.3.1.5). Catalysed by NAD+ synthase: IY71_05040.
- Glycine <=> Iminoglycine. Glycine + Oxygen <=> Iminoglycine + Hydrogen peroxide (R07463, EC 1.4.3.19). Catalysed by glycine oxidase: IY71_01190.
- Oxaloacetate <=> L-Aspartate. L-Aspartate + 2-Oxoglutarate <=> Oxaloacetate + L-Glutamate (R00355, EC 2.6.1.1). Catalysed by aspartate aminotransferase: IY71_07345.
- Glycine <=> 5-Aminolevulinate. Succinyl-CoA + Glycine <=> 5-Aminolevulinate + CoA + CO2 (R00830, EC 2.3.1.37). Catalysed by 5-aminolevulinate synthase: IY71_01700.
- Sirohydrochlorin <=> Siroheme. Siroheme + 2 H+ <=> Fe2+ + Sirohydrochlorin (R02864, EC 4.99.1.4). Catalysed by uroporphyrin-III C-methyltransferase / precorrin-2 dehydrogenase / sirohydrochlorin ferrochelatase: IY71_01015.
- Anthraniloyl-CoA <=> 2-Methylquinolin-4-ol. Anthraniloyl-CoA + 2 Malonyl-CoA <=> 2-Methylquinolin-4-ol + 3 CO2 + 3 CoA (R12049, EC 2.3.1.-). Catalysed by acyl carrier protein: IY71_02340.
- Indoleglycerol phosphate <=> Indole. Indoleglycerol phosphate <=> Indole + D-Glyceraldehyde 3-phosphate (R02340, EC 4.2.1.20). Catalysed by tryptophan synthase alpha chain: trpA; tryptophan synthase beta chain: IY71_10645.
- Acetate <=> Acetyl phosphate. ATP + Acetate <=> ADP + Acetyl phosphate (R00315, EC 2.7.2.1). Catalysed by acetate kinase: IY71_13000.
- Acetate <=> Acetyl-CoA. ATP + Acetate + CoA <=> AMP + Diphosphate + Acetyl-CoA (R00235, EC 6.2.1.1). Catalysed by acetyl-CoA synthetase: IY71_08875, IY71_13335.
- 5,10-Methylenetetrahydrofolate <=> 5-Methyltetrahydrofolate. 5-Methyltetrahydrofolate + NAD+ <=> 5,10-Methylenetetrahydrofolate + NADH + H+ (R07168, EC 1.5.1.54). Catalysed by methylenetetrahydrofolate reductase (NADH): IY71_07135.
- Thiamin monophosphate <=> Thiamine. Thiamin monophosphate + H2O <=> Thiamine + Orthophosphate (R02135, EC 3.1.3.1). Catalysed by alkaline phosphatase: IY71_05950.
- Thiamine <=> Thiamin diphosphate. ATP + Thiamine <=> AMP + Thiamin diphosphate (R00619, EC 2.7.6.2). Catalysed by thiamine pyrophosphokinase: IY71_08635.
- 2-trans,6-trans-Farnesal <=> Farnesoic acid. 2-trans,6-trans-Farnesal + NAD+ + H2O <=> Farnesoic acid + NADH + H+ (R08146, EC 1.2.1.3). Catalysed by aldehyde dehydrogenase (NAD+): IY71_14405, IY71_16070.
- (S)-Malate <=> Glyoxylate. (S)-Malate + CoA <=> Acetyl-CoA + H2O + Glyoxylate (R00472, EC 2.3.3.9). Catalysed by malate synthase: IY71_08135.
- 5-Hydroxyisourate <=> 5-Hydroxy-2-oxo-4-ureido-2,5-dihydro-1H-imidazole-5-carboxylate. 5-Hydroxyisourate + H2O <=> 5-Hydroxy-2-oxo-4-ureido-2,5-dihydro-1H-imidazole-5-carboxylate (R06601, EC 3.5.2.17). Catalysed by 5-hydroxyisourate hydrolase: IY71_02580.
- (S)-Allantoin <=> Allantoate. (S)-Allantoin + H2O <=> Allantoate (R02425, EC 3.5.2.5). Catalysed by allantoinase: IY71_01825.
- L-Threonine <=> 2-Oxobutanoate. L-Threonine <=> 2-Oxobutanoate + Ammonia (R00996, EC 4.3.1.19). Catalysed by threonine dehydratase: IY71_05215.
- S-Adenosyl-L-homocysteine <=> S-Ribosyl-L-homocysteine. S-Adenosyl-L-homocysteine + H2O <=> S-Ribosyl-L-homocysteine + Adenine (R00194, EC 3.2.2.9). Catalysed by adenosylhomocysteine nucleosidase: IY71_12860.
- 7,8-Dihydroneopterin 3'-triphosphate <=> 6-Pyruvoyltetrahydropterin. 7,8-Dihydroneopterin 3'-triphosphate <=> 6-Pyruvoyltetrahydropterin + Triphosphate (R04286, EC 4.2.3.12). Catalysed by 6-pyruvoyltetrahydropterin/6-carboxytetrahydropterin synthase: IY71_09675.
- N-Acetyl-D-mannosamine <=> N-Acetyl-D-mannosamine 6-phosphate. ATP + N-Acetyl-D-mannosamine <=> ADP + N-Acetyl-D-mannosamine 6-phosphate (R02705, EC 2.7.1.60). Catalysed by N-acetylmannosamine-6-phosphate 2-epimerase / N-acetylmannosamine kinase: IY71_13125.
- Ammonia <=> L-Glutamine. ATP + L-Glutamate + Ammonia <=> ADP + Orthophosphate + L-Glutamine (R00253, EC 6.3.1.2). Catalysed by glutamine synthetase: glnA (IY71_04990), IY71_14680, IY71_14840.
- (2R)-3-Sulfolactate <=> 3-Sulfopyruvate. (2R)-3-Sulfolactate + NAD+ <=> 3-Sulfopyruvate + NADH + H+ (R07136, EC 1.1.1.37). Catalysed by malate dehydrogenase: IY71_09455.
- L-Tyrosine <=> 3-(4-Hydroxyphenyl)pyruvate. L-Tyrosine + 2-Oxoglutarate <=> 3-(4-Hydroxyphenyl)pyruvate + L-Glutamate (R00734, EC 2.6.1.1, 2.6.1.9). Catalysed by aspartate aminotransferase: IY71_07345; histidinol-phosphate aminotransferase: IY71_03230, IY71_09745.
- Propanoyl-CoA <=> Propenoyl-CoA. Electron-transferring flavoprotein + Propanoyl-CoA <=> Reduced electron-transferring flavoprotein + Propenoyl-CoA (R04432, EC 1.3.8.1). Catalysed by butyryl-CoA dehydrogenase: IY71_13320.
- 3-Oxopropanoate <=> Acetyl-CoA. 3-Oxopropanoate + CoA + NAD+ <=> Acetyl-CoA + CO2 + NADH + H+ (R00705, EC 1.2.1.18, 1.2.1.27). Catalysed by malonate-semialdehyde dehydrogenase (acetylating) / methylmalonate-semialdehyde dehydrogenase: IY71_08980.
- 3-Oxopropanoate <=> Acetyl-CoA. 3-Oxopropanoate + CoA + NADP+ <=> Acetyl-CoA + CO2 + NADPH + H+ (R00706, EC 1.2.1.18). Catalysed by malonate-semialdehyde dehydrogenase (acetylating) / methylmalonate-semialdehyde dehydrogenase: IY71_08980.
- 2-Hydroxy-5-carboxymethylmuconate semialdehyde <=> 5-Carboxymethyl-2-hydroxymuconate. 2-Hydroxy-5-carboxymethylmuconate semialdehyde + NAD+ + H2O <=> 5-Carboxymethyl-2-hydroxymuconate + NADH + H+ (R04418, EC 1.2.1.60). Catalysed by 5-carboxymethyl-2-hydroxymuconic-semialdehyde dehydrogenase: IY71_16820.
- 5-Carboxymethyl-2-hydroxymuconate <=> 5-Carboxy-2-oxohept-3-enedioate (R04379, EC 5.3.3.10). Catalysed by 5-carboxymethyl-2-hydroxymuconate isomerase: IY71_16825.
- D-Galacturonate <=> D-Tagaturonate (R01983, EC 5.3.1.12). Catalysed by glucuronate isomerase: IY71_15075.
- Acetoacetate <=> (R)-3-Hydroxybutanoate. (R)-3-Hydroxybutanoate + NAD+ <=> Acetoacetate + NADH + H+ (R01361, EC 1.1.1.30). Catalysed by 3-hydroxybutyrate dehydrogenase: IY71_08730.
- 1-Dephospho-KDO2-lipid A <=> 1-PEtN-KDO2-lipid A. Phosphatidylethanolamine + 1-Dephospho-KDO2-lipid A <=> Diacylglycerol + 1-PEtN-KDO2-lipid A (R12202, EC 2.7.8.43). Catalysed by lipid A ethanolaminephosphotransferase: IY71_09545.
- 8-Amino-7-(carboxyamino)nonanoate <=> Dethiobiotin. 8-Amino-7-(carboxyamino)nonanoate + ATP <=> Dethiobiotin + ADP + Orthophosphate (R12934, EC 6.3.3.3). Catalysed by dethiobiotin synthetase: IY71_13530.
- D-Glucose 1-phosphate <=> CDP-glucose. CTP + D-Glucose 1-phosphate <=> Diphosphate + CDP-glucose (R00956, EC 2.7.7.33). Catalysed by glucose-1-phosphate cytidylyltransferase: IY71_13280.
- Decaprenol phosphate + UDP-N-acetyl-D-glucosamine <=> GlcNAc-pyrophosphoryldecaprenol. UDP-N-acetyl-D-glucosamine + Decaprenol phosphate <=> UMP + GlcNAc-pyrophosphoryldecaprenol (R12075, EC 2.7.8.35). Catalysed by UDP-GlcNAc:undecaprenyl-phosphate/decaprenyl-phosphate GlcNAc-1-phosphate transferase: IY71_13225.
- 1D-myo-Inositol 3-phosphate <=> myo-Inositol. 1D-myo-Inositol 3-phosphate + H2O <=> myo-Inositol + Orthophosphate (R01187, EC 3.1.3.25). Catalysed by myo-inositol-1(or 4)-monophosphatase: IY71_08430, IY71_10150, IY71_12130, IY71_14615.
- Agmatine <=> Putrescine. Agmatine + H2O <=> Putrescine + Urea (R01157, EC 3.5.3.11). Catalysed by agmatinase: IY71_03945, IY71_09590.
- N4-Acetylaminobutanal <=> 4-Acetamidobutanoate. N4-Acetylaminobutanal + NAD+ + H2O <=> 4-Acetamidobutanoate + NADH + H+ (R05050, EC 1.2.1.3). Catalysed by aldehyde dehydrogenase (NAD+): IY71_14405, IY71_16070.
- 2-Oxo-2,3-dihydrofuran-5-acetate <=> 3-Oxoadipate. 2-Oxo-2,3-dihydrofuran-5-acetate + H2O <=> 3-Oxoadipate (R02991, EC 3.1.1.24). Catalysed by 3-oxoadipate enol-lactonase: IY71_00400, IY71_14270.
- 1-Acyl-sn-glycerol 3-phosphate <=> Phosphatidate. Phosphatidate + CoA <=> 1-Acyl-sn-glycerol 3-phosphate + Acyl-CoA (R02241, EC 2.3.1.51). Catalysed by 1-acyl-sn-glycerol-3-phosphate acyltransferase: IY71_09785.
- (S)-1-Pyrroline-5-carboxylate <=> L-Proline. L-Proline + NAD+ <=> (S)-1-Pyrroline-5-carboxylate + NADH + H+ (R01248, EC 1.5.1.2). Catalysed by pyrroline-5-carboxylate reductase: IY71_14915.
- 3-(Methylthio)propanoyl-CoA <=> 3-(Methylthio)acryloyl-CoA. 3-(Methylthio)propanoyl-CoA + Acceptor <=> 3-(Methylthio)acryloyl-CoA + Reduced acceptor (R11130, EC 1.3.99.41). Catalysed by 3-(methylsulfanyl)propanoyl-CoA dehydrogenase: IY71_02120, IY71_14985.
- Prephenate <=> 3-(4-Hydroxyphenyl)pyruvate. Prephenate + NAD+ <=> 3-(4-Hydroxyphenyl)pyruvate + CO2 + NADH + H+ (R01728, EC 1.3.1.12). Catalysed by cyclohexadieny/prephenate dehydrogenase: IY71_09750.
- L-Arogenate <=> L-Tyrosine. L-Arogenate + NAD+ <=> L-Tyrosine + CO2 + NADH + H+ (R00732, EC 1.3.1.43). Catalysed by cyclohexadieny/prephenate dehydrogenase: IY71_09750.
- L-Arogenate <=> L-Phenylalanine. L-Arogenate <=> L-Phenylalanine + H2O + CO2 (R00691, EC 4.2.1.51). Catalysed by prephenate dehydratase: IY71_00080.
- GDP-4-amino-4,6-dideoxy-alpha-D-mannose <=> GDP-N-formyl-alpha-D-perosamine. 10-Formyltetrahydrofolate + GDP-4-amino-4,6-dideoxy-alpha-D-mannose <=> Tetrahydrofolate + GDP-N-formyl-alpha-D-perosamine (R12790, EC 2.1.2.14). Catalysed by GDP-perosamine N-formyltransferase: IY71_02635.
- D-Glucose 1-phosphate <=> D-Glucose 6-phosphate (R08639, EC 5.4.2.2). Catalysed by phosphoglucomutase: IY71_00170.
- Thiosulfate <=> Tetrathionate. 2 Thiosulfate + 2 Ferricytochrome c <=> Tetrathionate + 2 Ferrocytochrome c (R00029, EC 1.8.2.2). Catalysed by thiosulfate dehydrogenase: IY71_12825.
- GDP-4-dehydro-6-deoxy-D-mannose <=> GDP-L-fucose. GDP-L-fucose + NADP+ <=> GDP-4-dehydro-6-deoxy-D-mannose + NADPH + H+ (R05692, EC 1.1.1.271). Catalysed by GDP-L-fucose synthase: IY71_13165.
- Hexadecanoic acid <=> Palmitoyl-CoA. ATP + Hexadecanoic acid + CoA <=> AMP + Palmitoyl-CoA + Diphosphate (R01280, EC 6.2.1.3). Catalysed by long-chain-fatty-acid---CoA ligase: IY71_01560.
- Ubiquinone + NADH + H+ => Ubiquinol + NAD+. Ubiquinone + NADH + H+ + 4 H+ <=> Ubiquinol + NAD+ + 4 H+ (R11945, EC 7.1.1.2). Catalysed by NADH-quinone oxidoreductase subunit A: IY71_04020; NADH-quinone oxidoreductase subunit B: IY71_04025; NADH-quinone oxidoreductase subunit C: IY71_04030; NADH-quinone oxidoreductase subunit D: IY71_04035; NADH-quinone oxidoreductase subunit E: IY71_04040; NADH-quinone oxidoreductase subunit F: IY71_04045; NADH-quinone oxidoreductase subunit G: IY71_04050; NADH-quinone oxidoreductase subunit H: IY71_04055; NADH-quinone oxidoreductase subunit I: IY71_04060; NADH-quinone oxidoreductase subunit J: IY71_04065; NADH-quinone oxidoreductase subunit K: IY71_04070; NADH-quinone oxidoreductase subunit L: IY71_04075; NADH-quinone oxidoreductase subunit M: IY71_04080; NADH-quinone oxidoreductase subunit N: IY71_04085.
- D-Ribose 5-phosphate <=> 5-Phospho-alpha-D-ribose 1-diphosphate. ATP + D-Ribose 5-phosphate <=> AMP + 5-Phospho-alpha-D-ribose 1-diphosphate (R01049, EC 2.7.6.1). Catalysed by ribose-phosphate pyrophosphokinase: IY71_07520.
- 2-Oxoadipate <=> Glutaryl-CoA. 2-Oxoadipate + CoA + NAD+ <=> Glutaryl-CoA + CO2 + NADH + H+ (R01933, EC 1.2.1.-). Catalysed by dihydrolipoyl dehydrogenase: IY71_05600, IY71_09415, IY71_13685; 2-oxoglutarate dehydrogenase E2 component (dihydrolipoamide succinyltransferase): IY71_09435.
- Malonyl-[acyl-carrier protein] + Hexadecanoyl-[acp] <=> 3-Oxostearoyl-[acp]. Hexadecanoyl-[acp] + Malonyl-[acyl-carrier protein] <=> 3-Oxostearoyl-[acp] + Acyl-carrier protein + CO2 (R07762, EC 2.3.1.179, 2.3.1.41). Catalysed by 3-oxoacyl-[acyl-carrier-protein] synthase I: IY71_10945; 3-oxoacyl-[acyl-carrier-protein] synthase II: IY71_02345, IY71_04255, IY71_04260.
- 3-Oxostearoyl-[acp] <=> (3R)-3-Hydroxyoctadecanoyl-[acyl-carrier protein]. 3-Oxostearoyl-[acp] + NADPH + H+ <=> (3R)-3-Hydroxyoctadecanoyl-[acyl-carrier protein] + NADP+ (R07763, EC 1.1.1.100). Catalysed by 3-oxoacyl-[acyl-carrier protein] reductase: IY71_02335, IY71_10325, IY71_11270, IY71_13050, fabG.
- (3R)-3-Hydroxyoctadecanoyl-[acyl-carrier protein] <=> (2E)-Octadecenoyl-[acp]. (3R)-3-Hydroxyoctadecanoyl-[acyl-carrier protein] <=> (2E)-Octadecenoyl-[acp] + H2O (R07764, EC 2.3.1.-, 4.2.1.-). Catalysed by 3-hydroxyacyl-[acyl-carrier-protein] dehydratase: IY71_05720.
- (2E)-Octadecenoyl-[acp] <=> Octadecanoyl-[acyl-carrier protein]. (2E)-Octadecenoyl-[acp] + NADH + H+ <=> Octadecanoyl-[acyl-carrier protein] + NAD+ (R07765, EC 1.3.1.9). Catalysed by enoyl-[acyl-carrier protein] reductase I: IY71_02155, IY71_10940.
- Retinol <=> Retinal. Retinol + NAD+ <=> Retinal + NADH + H+ (R02124, EC 1.1.1.1). Catalysed by alcohol dehydrogenase: IY71_04250, IY71_14690; alcohol dehydrogenase, propanol-preferring: IY71_01130, IY71_05270.
- CoA <=> Acyl-carrier protein. CoA + Apo-[acyl-carrier protein] <=> Adenosine 3',5'-bisphosphate + Acyl-carrier protein (R01625, EC 2.7.8.7). Catalysed by holo-[acyl-carrier protein] synthase: IY71_03340; enterobactin synthetase component D / holo-[acyl-carrier protein] synthase: IY71_11180.
- Pantetheine 4'-phosphate <=> Dephospho-CoA. Dephospho-CoA + H2O <=> Pantetheine 4'-phosphate + AMP (R03036, EC 3.6.1.9). Catalysed by nucleoside triphosphate diphosphatase: IY71_05300.
- Acetoacetyl-CoA <=> Acetoacetate. ATP + Acetoacetate + CoA <=> AMP + Diphosphate + Acetoacetyl-CoA (R01357, EC 6.2.1.16). Catalysed by acetoacetyl-CoA synthetase: IY71_11115.
- Acetoacetyl-CoA <=> (S)-3-Hydroxybutanoyl-CoA. (S)-3-Hydroxybutanoyl-CoA + NADP+ <=> Acetoacetyl-CoA + NADPH + H+ (R01976, EC 1.1.1.157). Catalysed by 3-hydroxybutyryl-CoA dehydrogenase: IY71_07815, IY71_09655, IY71_10205, IY71_12185, IY71_16405.
- (S)-3-Hydroxybutanoyl-CoA <=> (R)-3-Hydroxybutanoyl-CoA (R03276, EC 5.1.2.3). Catalysed by 3-hydroxyacyl-CoA dehydrogenase / enoyl-CoA hydratase / 3-hydroxybutyryl-CoA epimerase: IY71_14975.
- 3-Oxopropanoate <=> beta-Alanine. L-Alanine + 3-Oxopropanoate <=> Pyruvate + beta-Alanine (R00907, EC 2.6.1.18). Catalysed by beta-alanine--pyruvate transaminase: IY71_15615.
- Propanoyl-CoA <=> Enzyme N6-(S-propyldihydrolipoyl)lysine. Propanoyl-CoA + Enzyme N6-(dihydrolipoyl)lysine <=> CoA + Enzyme N6-(S-propyldihydrolipoyl)lysine (R10998, EC 2.3.1.168). Catalysed by 2-oxoisovalerate dehydrogenase E2 component (dihydrolipoyl transacylase): IY71_13680.
- Fumarate <=> L-Aspartate. L-Aspartate <=> Fumarate + Ammonia (R00490, EC 4.3.1.1). Catalysed by aspartate ammonia-lyase: IY71_09595.
- L-Glutamate <=> L-Glutamine. L-Glutamine + H2O <=> L-Glutamate + Ammonia (R00256, EC 3.5.1.2, 6.3.5.5). Catalysed by glutaminase: IY71_12775; carbamoyl-phosphate synthase large subunit: IY71_07315; carbamoyl-phosphate synthase small subunit: IY71_07295; phosphoribosylformylglycinamidine synthase subunit PurQ / glutaminase: IY71_04200.
- L-Glutamate <=> D-Glutamate (R00260, EC 5.1.1.3). Catalysed by glutamate racemase: IY71_05925.
- 2-Oxoglutarate <=> L-Glutamate. 2 L-Glutamate + NADP+ <=> L-Glutamine + 2-Oxoglutarate + NADPH + H+ (R00114, EC 1.4.1.13). Catalysed by glutamate synthase (NADPH) large chain: IY71_11370; glutamate synthase (NADPH) small chain: gltD.
- L-Glutamate <=> (S)-1-Pyrroline-5-carboxylate. (S)-1-Pyrroline-5-carboxylate + NAD+ + 2 H2O <=> L-Glutamate + NADH + H+ (R00707, EC 1.2.1.88). Catalysed by RHH-type transcriptional regulator, proline utilization regulon repressor / proline dehydrogenase / delta 1-pyrroline-5-carboxylate dehydrogenase: putA.
- 2-Oxoglutarate <=> L-Glutamate. L-Glutamate + NAD+ + H2O <=> 2-Oxoglutarate + Ammonia + NADH + H+ (R00243, EC 1.4.1.2). Catalysed by glutamate dehydrogenase: IY71_08915.
- Glyoxylate <=> Glycolate. Glycolate + NADP+ <=> Glyoxylate + NADPH + H+ (R00465, EC 1.1.1.79). Catalysed by glyoxylate/hydroxypyruvate reductase: IY71_11040.
- (4R)-4-Hydroxy-2-oxoglutarate <=> L-erythro-4-Hydroxyglutamate. L-erythro-4-Hydroxyglutamate + 2-Oxoglutarate <=> (4R)-4-Hydroxy-2-oxoglutarate + L-Glutamate (R05052, EC 2.6.1.1). Catalysed by aspartate aminotransferase: IY71_07345.
- L-erythro-4-Hydroxyglutamate <=> L-1-Pyrroline-3-hydroxy-5-carboxylate. L-1-Pyrroline-3-hydroxy-5-carboxylate + NAD+ + 2 H2O <=> L-erythro-4-Hydroxyglutamate + NADH + H+ (R04444, EC 1.2.1.88). Catalysed by RHH-type transcriptional regulator, proline utilization regulon repressor / proline dehydrogenase / delta 1-pyrroline-5-carboxylate dehydrogenase: putA.
- L-erythro-4-Hydroxyglutamate <=> L-1-Pyrroline-3-hydroxy-5-carboxylate. L-1-Pyrroline-3-hydroxy-5-carboxylate + NADP+ + 2 H2O <=> L-erythro-4-Hydroxyglutamate + NADPH + H+ (R04445, EC 1.2.1.88). Catalysed by RHH-type transcriptional regulator, proline utilization regulon repressor / proline dehydrogenase / delta 1-pyrroline-5-carboxylate dehydrogenase: putA.
- L-erythro-4-Hydroxyglutamate <=> L-4-Hydroxyglutamate semialdehyde. L-erythro-4-Hydroxyglutamate + NADH + H+ <=> L-4-Hydroxyglutamate semialdehyde + NAD+ + H2O (R05051, EC 1.2.1.88). Catalysed by RHH-type transcriptional regulator, proline utilization regulon repressor / proline dehydrogenase / delta 1-pyrroline-5-carboxylate dehydrogenase: putA.
- (4R)-4-Hydroxy-2-oxoglutarate <=> L-erythro-4-Hydroxyglutamate. D-Aspartate + (4R)-4-Hydroxy-2-oxoglutarate <=> Oxaloacetate + L-erythro-4-Hydroxyglutamate (R05053, EC 2.6.1.21). Catalysed by D-alanine transaminase: IY71_15660.
- Glyoxylate <=> Glycolate. Glycolate + Acceptor <=> Glyoxylate + Reduced acceptor (R00476, EC 1.1.99.14). Catalysed by glycolate dehydrogenase FAD-linked subunit: IY71_09990, IY71_11970; glycolate dehydrogenase FAD-binding subunit: IY71_09995, IY71_11975; glycolate dehydrogenase iron-sulfur subunit: IY71_10000, IY71_11980.
- Pyridoxine <=> Pyridoxine phosphate. ATP + Pyridoxine <=> ADP + Pyridoxine phosphate (R01909, EC 2.7.1.35). Catalysed by pyridoxine kinase: IY71_08965.
- Glycine <=> L-Threonine. L-Threonine <=> Glycine + Acetaldehyde (R00751, EC 4.1.2.48). Catalysed by threonine aldolase: IY71_11365.
- Pyruvate <=> (S)-Lactate. (S)-Lactate + 2 Ferricytochrome c <=> Pyruvate + 2 Ferrocytochrome c + 2 H+ (R00196, EC 1.1.2.3). Catalysed by L-lactate dehydrogenase (cytochrome): lldD (IY71_15585).
- Acetate <=> Acetyl adenylate. ATP + Acetate <=> Diphosphate + Acetyl adenylate (R00316, EC 6.2.1.1). Catalysed by acetyl-CoA synthetase: IY71_08875, IY71_13335.
- Acetyl adenylate <=> Acetyl-CoA. Acetyl adenylate + CoA <=> AMP + Acetyl-CoA (R00236, EC 6.2.1.1). Catalysed by acetyl-CoA synthetase: IY71_08875, IY71_13335.
- Acetaldehyde <=> Acetate. Acetaldehyde + NAD+ + H2O <=> Acetate + NADH + H+ (R00710, EC 1.2.1.3). Catalysed by aldehyde dehydrogenase (NAD+): IY71_14405, IY71_16070.
- Acetaldehyde <=> Acetate. Acetaldehyde + NADP+ + H2O <=> Acetate + NADPH + H+ (R00711, EC 1.2.1.-). Catalysed by aldehyde dehydrogenase: IY71_01125.
- alpha-D-Ribose 1-methylphosphonate 5-triphosphate <=> alpha-D-Ribose 1-methylphosphonate 5-phosphate. alpha-D-Ribose 1-methylphosphonate 5-triphosphate + H2O <=> alpha-D-Ribose 1-methylphosphonate 5-phosphate + Diphosphate (R10186, EC 3.6.1.63). Catalysed by alpha-D-ribose 1-methylphosphonate 5-triphosphate diphosphatase: IY71_04290.
- alpha-D-Ribose 1,2-cyclic phosphate 5-phosphate <=> D-Ribose 1,5-bisphosphate. alpha-D-Ribose 1,2-cyclic phosphate 5-phosphate + H2O <=> D-Ribose 1,5-bisphosphate (R10205, EC 3.1.4.55). Catalysed by phosphoribosyl 1,2-cyclic phosphate phosphodiesterase: IY71_04960.
- D-Ribose 1,5-bisphosphate <=> 5-Phospho-alpha-D-ribose 1-diphosphate. D-Ribose 1,5-bisphosphate + ATP <=> 5-Phospho-alpha-D-ribose 1-diphosphate + ADP (R06836, EC 2.7.4.23). Catalysed by ribose 1,5-bisphosphokinase: IY71_05485.
- (S)-Lactate <=> Lactoyl-CoA. Lactoyl-CoA + Propanoate <=> (S)-Lactate + Propanoyl-CoA (R01449, EC 2.8.3.1). Catalysed by propionate CoA-transferase: IY71_10345.
- Pyruvate <=> (R)-Lactate. (R)-Lactate + 2 Ferricytochrome c <=> Pyruvate + 2 Ferrocytochrome c + 2 H+ (R00197, EC 1.1.2.4). Catalysed by D-lactate dehydrogenase (cytochrome): IY71_06950.
- Pyruvate <=> Acetyl-CoA. Pyruvate + CoA + NAD+ <=> Acetyl-CoA + CO2 + NADH + H+ (R00209, EC 1.2.1.104). Catalysed by pyruvate dehydrogenase E1 component subunit alpha: IY71_05615; pyruvate dehydrogenase E1 component subunit beta: IY71_05610; dihydrolipoyl dehydrogenase: IY71_05600, IY71_09415, IY71_13685; pyruvate dehydrogenase E2 component (dihydrolipoyllysine-residue acetyltransferase): IY71_05605, IY71_11285.
- Pyruvate <=> L-Cysteine. L-Cysteine + H2O <=> Hydrogen sulfide + Pyruvate + Ammonia (R00782, EC 4.4.1.13). Catalysed by cysteine-S-conjugate beta-lyase: IY71_03725.
- L-Cystine <=> Thiocysteine. L-Cystine + H2O <=> Pyruvate + Ammonia + Thiocysteine (R02408, EC 4.4.1.13). Catalysed by cysteine-S-conjugate beta-lyase: IY71_03725.
- L-Cysteate <=> 3-Sulfopyruvate. L-Cysteate + 2-Oxoglutarate <=> 3-Sulfopyruvate + L-Glutamate (R02433, EC 2.6.1.1). Catalysed by aspartate aminotransferase: IY71_07345.
- Pyruvate <=> D-Alanine. D-Alanine + 2-Oxoglutarate <=> Pyruvate + D-Glutamate (R01148, EC 2.6.1.21). Catalysed by D-alanine transaminase: IY71_15660.
- D-Alanine <=> D-Alanyl-D-alanine. ATP + 2 D-Alanine <=> ADP + Orthophosphate + D-Alanyl-D-alanine (R01150, EC 6.3.2.4). Catalysed by D-alanine-D-alanine ligase: IY71_06300, IY71_07035.
- Pyruvate <=> D-Alanine. D-Amino acid + Pyruvate <=> 2-Oxo acid + D-Alanine (R01344, EC 2.6.1.21). Catalysed by D-alanine transaminase: IY71_15660.
- Pyruvate <=> Mercaptopyruvate. Mercaptopyruvate + Thioredoxin <=> Hydrogen sulfide + Pyruvate + Thioredoxin disulfide (R03105, EC 2.8.1.2). Catalysed by thiosulfate/3-mercaptopyruvate sulfurtransferase: sseA (IY71_05235).
- 3-Sulfinylpyruvate <=> 3-Sulfino-L-alanine. 3-Sulfino-L-alanine + 2-Oxoglutarate <=> 3-Sulfinylpyruvate + L-Glutamate (R02619, EC 2.6.1.1). Catalysed by aspartate aminotransferase: IY71_07345.
- L-Cysteine + [Enzyme]-cysteine <=> [Enzyme]-S-sulfanylcysteine. [Enzyme]-cysteine + L-Cysteine <=> [Enzyme]-S-sulfanylcysteine + L-Alanine (R07460, EC 2.8.1.7). Catalysed by cysteine desulfurase: IY71_04620.
- Mercaptopyruvate <=> L-Cysteine. L-Cysteine + 2-Oxoglutarate <=> Mercaptopyruvate + Glutamate (R00896, EC 2.6.1.1). Catalysed by aspartate aminotransferase: IY71_07345.
- Phosphoenolpyruvate <=> Pyruvate. Nucleoside triphosphate + Pyruvate <=> NDP + Phosphoenolpyruvate (R02320, EC 2.7.1.40). Catalysed by pyruvate kinase: IY71_08605.
- Glyoxylate <=> Glycolate. Glycolate + NAD+ <=> Glyoxylate + NADH + H+ (R00717, EC 1.1.1.26). Catalysed by glyoxylate reductase: IY71_10970.
- 2-Oxoglutarate <=> Succinyl-CoA. 2-Oxoglutarate + CoA + NAD+ <=> Succinyl-CoA + CO2 + NADH + H+ (R08549, EC 1.2.1.105). Catalysed by 2-oxoglutarate dehydrogenase E1 component: sucA; dihydrolipoyl dehydrogenase: IY71_05600, IY71_09415, IY71_13685; 2-oxoglutarate dehydrogenase E2 component (dihydrolipoamide succinyltransferase): IY71_09435.
- D-Glutamate <=> D-Glutamine. D-Glutamine + H2O <=> D-Glutamate + Ammonia (R01579, EC 3.5.1.2). Catalysed by glutaminase: IY71_12775; phosphoribosylformylglycinamidine synthase subunit PurQ / glutaminase: IY71_04200.
- (3S)-Citramalyl-CoA <=> (S)-2-Methylmalate. Succinyl-CoA + (S)-2-Methylmalate <=> Succinate + (3S)-Citramalyl-CoA (R03154, EC 2.8.3.22). Catalysed by itaconate CoA-transferase: IY71_09920, IY71_11900.
- Succinate semialdehyde <=> 2,4-Dihydroxyhept-2-enedioate. Succinate semialdehyde + Pyruvate <=> 2,4-Dihydroxyhept-2-enedioate (R01647, EC 4.1.2.52). Catalysed by 4-hydroxy-2-oxoheptanedioate aldolase: IY71_04220, IY71_16800.
- 2-Hydroxy-6-oxoocta-2,4,7-trienoate <=> 3-Vinylcatechol. 3-Vinylcatechol + Oxygen <=> 2-Hydroxy-6-oxoocta-2,4,7-trienoate (R05404, EC 1.13.11.2). Catalysed by catechol 2,3-dioxygenase: IY71_04230.
- 2-Methylpropanoyl-CoA <=> 2-Methylprop-2-enoyl-CoA. 2-Methylpropanoyl-CoA + Acceptor <=> 2-Methylprop-2-enoyl-CoA + Reduced acceptor (R02661, EC 1.3.8.1, 1.3.8.7). Catalysed by butyryl-CoA dehydrogenase: IY71_13320; acyl-CoA dehydrogenase: IY71_15005.
- 2-Methylprop-2-enoyl-CoA <=> (S)-3-Hydroxyisobutyryl-CoA. 2-Methylprop-2-enoyl-CoA + H2O <=> (S)-3-Hydroxyisobutyryl-CoA (R04224, EC 4.2.1.17). Catalysed by enoyl-CoA hydratase: IY71_07820, IY71_10200, IY71_11005, IY71_12180, IY71_16410; 3-hydroxyacyl-CoA dehydrogenase / enoyl-CoA hydratase / 3-hydroxybutyryl-CoA epimerase: IY71_14975.

This pathway is Metabolic pathways - Brucella suis ZW043.
KEGG pathway bsw01100
